AGORA 1.03 Dyadobacter fermentans DSM 18053, a genome-scale metabolic model of Dyadobacter fermentans DSM 18053: subsystems with one or two reactions

Polycyclic aromatic hydrocarbon degradation
1. Salicylate hydroxylase (EC 1.14.13.1) (1H2NPTH)
   1-Hydroxy-2-naphthoate + 2 proton + Nicotinamide adenine dinucleotide - reduced + O2 <-> 1,2-Naphthalenediol + carbon dioxide + Water + Nicotinamide adenine dinucleotide  (cytosol)
   Genes: g.1690.peg.1608
2. salicylate,NADH:oxygen oxidoreductase (1-hydroxylating, decarboxylating) (SALCACD)
   proton + Nicotinamide adenine dinucleotide - reduced + O2 + Salicylic acid, o-Hydroxybenzoic acid <-> Catechol + carbon dioxide + Water + Nicotinamide adenine dinucleotide  (cytosol)
   Genes: g.1690.peg.1608

Methane metabolism
1. 6-phospho-3-hexuloisomerase (6P3HXI)
   D-arabino-6-Phospho-hex-3-ulose <-> D-Fructose 6-phosphate  (cytosol)
   Genes: g.1690.peg.4046
2. (2R)-O-phospho-3-sulfolactate sulfo-lyase (PSLACL)
   (2R)-O-phospho-3-sulfolactic acid <-> proton + Phosphoenolpyruvate + Sulfite  (cytosol)
   Genes: g.1690.peg.3301

Nucleotide sugar metabolism
1. Glucose-1-Phosphate Thymidylyltransferase (G1PTT), EC 2.7.7.24
   dTTP + D-Glucose 1-phosphate + proton -> dTDP-glucose(2-) + Diphosphate  (cytosol)
   Genes: g.1690.peg.2574 or g.1690.peg.2679
2. DTDPglucose 4, 6-Dehydratase (TDPGDH), EC 4.2.1.46
   dTDP-glucose(2-) -> dTDP-4-dehydro-6-deoxy-alpha-D-glucose(2-) + Water  (cytosol)
   Genes: g.1690.peg.2535 or g.1690.peg.4276 or g.1690.peg.5883 or g.1690.peg.2142

tRNA Charging
1. glutamyl-tRNA reductase (GLUTRR), EC 1.2.1.70
   L-Glutamyl-tRNA(Glu) + proton + Nicotinamide adenine dinucleotide phosphate - reduced -> L-Glutamate 1-semialdehyde + Nicotinamide adenine dinucleotide phosphate + tRNA (Glu)  (cytosol)
   Genes: g.1690.peg.1243
2. Glutamyl-tRNA synthetase (GLUTRS), EC 6.1.1, 6.1.1.17, 6.1.1.24
   ATP + L-glutamate(1-) + tRNA (Glu) -> AMP + L-Glutamyl-tRNA(Glu) + Diphosphate  (cytosol)
   Genes: g.1690.peg.3394

Squalene and cholesterol synthesis
1. Isopentenyl-Diphosphate D-Isomerase (IPDDI), EC 5.3.3.2
   Isopentenyl diphosphate <-> Dimethylallyl diphosphate  (cytosol)
   Genes: g.1690.peg.1852
2. Mevalonate Kinase (ATP) Cytosol (MEVK1c)
   ATP + (R)-mevalonate -> (R)-5-phosphonatomevalonate(3-) + ADP + proton  (cytosol)
   Genes: g.1690.peg.4101

O-Glycan degradation
1. Sialidase, Cytosol (Neu2) (NEU23)
   GT1b + Water -> N-acetylneuraminate + GD1b  (cytosol)
   Genes: g.1690.peg.4431

Others
1. NADPH protein-disulfide oxidoreductase (PRODTHLOX)
   Nicotinamide adenine dinucleotide phosphate + Protein dithiol <-> proton + Nicotinamide adenine dinucleotide phosphate - reduced + Protein disulfide  (cytosol)
   Genes: g.1690.peg.3282
2. Peptide-methionine thioredoxin-disulfide S-oxidoreductase (TRDOXOX)
   Water + Peptide-L-methionine + Oxidized thioredoxin <-> Peptide-L-methionine (R)-S-oxide + Reduced thioredoxin  (cytosol)
   Genes: g.1690.peg.5625 or g.1690.peg.4429

Vitamin A metabolism
1. Retinol Dehydrogenase (All-Trans) (RDH1), EC 1.1.1.1, 1.1.1.105
   Nicotinamide adenine dinucleotide + All-trans-Retinol <-> proton + Nicotinamide adenine dinucleotide - reduced + All-trans-Retinal  (cytosol)
   Genes: g.1690.peg.5713 or g.1690.peg.3603 or g.1690.peg.5485

Carbon fixation in photosynthetic organisms
1. Sedoheptulose 1,7-bisphosphate 1-phosphohydrolase (S17BPH)
   Water + Sedoheptulose 1,7-bisphosphate -> hydrogenphosphate + Sedoheptulose 7-phosphate  (cytosol)
   Genes: g.1690.peg.2052 or g.1690.peg.2121

Steroid metabolism
1. Steryl-Sulfatase (STS1), EC 3.1.6.2
   3beta-hydroxyandrost-5-en-17-one 3-sulfate(1-) + Water -> 3beta-hydroxyandrost-5-en-17-one + proton + sulfate  (cytosol)
   Genes: g.1690.peg.13 or g.1690.peg.1169 or g.1690.peg.1956

Bile acid synthesis
1. Alcohol Dehydrogenase Bile Acid Biosynthesis (r0739)
   Nicotinamide adenine dinucleotide + 5beta-cholestane-3alpha,7alpha,26-triol <-> proton + Nicotinamide adenine dinucleotide - reduced + 3alpha,7alpha-dihydroxy-5beta-cholestan-26-al  (cytosol)
   Genes: g.1690.peg.5713 or g.1690.peg.3603 or g.1690.peg.5485